KBase model GCF_001542565.1: Glycerolipid metabolism
Organism: [Arthrobacter] sp. ATCC 21022
4 reactions and 16 genes.
The model file names no subsystems; reactions are grouped by the subsystem or pathway that their identifiers have in BiGG, VMH, KEGG or MetaCyc, so a group may be only a fragment of its pathway.

1. ATP:glycerol 3-phosphotransferase (rxn00615_c0), EC 2.7.1.30
   ATP + Glycerol <=> ADP + H+ + Glycerol-3-phosphate  (cytosol)
   Genes: AUT26_RS17110 and AUT26_RS11105
   KEGG R00847

2. Glycerol:NAD+ oxidoreductase (rxn00763_c0), EC 1.1.1.-, 1.1.1.1, 1.1.1.21
   NAD + Glycerol <=> NADH + H+ + D-Glyceraldehyde  (cytosol)
   Genes: AUT26_RS19595 and AUT26_RS17290 and AUT26_RS10110 and AUT26_RS12925 and AUT26_RS08970 and AUT26_RS08525 and AUT26_RS09435
   KEGG R01036

3. D-Glyceraldehyde:NAD+ oxidoreductase (rxn01286_c0), EC 1.2.1.3
   H2O + NAD + D-Glyceraldehyde => NADH + 2 H+ + Glycerate  (cytosol)
   Genes: AUT26_RS19705 and AUT26_RS02415 and AUT26_RS09790 and AUT26_RS02395 and AUT26_RS15035
   KEGG R01752

4. ATP:glycerone phosphotransferase (rxn00744_c0), EC 2.7.1.29
   ATP + Glycerone <=> ADP + H+ + Glycerone-phosphate  (cytosol)
   Genes: AUT26_RS20025 and AUT26_RS04885
   KEGG R01011

Genes: AUT26_RS17110, AUT26_RS11105, AUT26_RS19595, AUT26_RS17290, AUT26_RS10110, AUT26_RS12925, AUT26_RS08970, AUT26_RS08525, AUT26_RS09435, AUT26_RS20025, AUT26_RS04885, AUT26_RS19705, AUT26_RS02415, AUT26_RS09790, AUT26_RS02395, AUT26_RS15035